SyringaeB728a (uditakankananonononono/mega27-02-virtual-cell): Propanoate metabolism
Organism: an organism or community that the file does not name
7 reactions and 5 genes.
The model file names no subsystems; reactions are grouped by the subsystem or pathway that their identifiers have in BiGG, VMH, KEGG or MetaCyc, so a group may be only a fragment of its pathway.

1. Acetyl-CoA synthase (propionate), EC 6.2.1.17
   ATP + CoA + Propionate (n-C3:0) -> AMP + Propanoyl-CoA + Diphosphate  (cytosol)

2. Propionyl-CoA carboxylase, EC 6.4.1.3
   ATP + Bicarbonate + Propanoyl-CoA -> ADP + H+ + (S)-Methylmalonyl-CoA + Phosphate  (cytosol)
   Genes: Psyr_0500 or Psyr_1538

3. PPNDH2
   FAD + Propanoyl-CoA <-> FADH2 + Propenoyl-CoA  (cytosol)
   Genes: Psyr_0689 or Psyr_3271

4. 3-Hydroxypropionyl-CoA hydro-lyase, EC 4.2.1.116, 4.2.1.17
   3-Hydroxypropionyl-CoA <-> H2O + Propenoyl-CoA  (cytosol)
   Genes: Psyr_1770

5. (S)-Methylmalonate semialdehyde:NAD+ oxidoreductase (CoA-propanoylating), EC 1.2.1.27
   CoA + (S)-Methylmalonate semialdehyde + NAD+ -> CO2 + NADH + Propanoyl-CoA  (cytosol)
   Genes: Psyr_0689 or Psyr_3271

6. 3-oxopropionyl-CoA:NAD+ oxidoreductase
   H+ + Malonyl CoA + NADPH -> 3-oxopropionyl-CoA + H2O + NADP+  (cytosol)

7. 3-hydroxypropionyl-CoA:NADP+ oxidoreductase, EC 1.1.1.-
   3-oxopropionyl-CoA + 2 H+ + NADPH -> 3-Hydroxypropionyl-CoA + NADP+  (cytosol)